Pentose and glucuronate interconversions in an organism or community that the file does not name
Subsystem of gapfilled_cpd00009_c0 (C-CoMP-STC/GEM-mit1002), a genome-scale metabolic model of an organism or community that the file does not name. It holds 15 reactions and 9 genes.
The model file names no subsystems; reactions are grouped by the subsystem or pathway that their identifiers have in BiGG, VMH, KEGG or MetaCyc, so a group may be only a fragment of its pathway.

1. 5-Dehydro-4-deoxy-D-glucuronate ketol-isomerase, EC 5.3.1.17
   5-Dehydro-4-deoxy-D-glucuronate <=> 2,5-Diketo-3-deoxy-D-gluconate  (cytosol)
   Genes: 2341

2. 2-Dehydro-3-deoxy-D-gluconate:NAD+ 5-oxidoreductase, EC 1.1.1.125, 1.1.1.127
   NAD + 2-keto-3-deoxygluconate <=> NADH + H+ + 2,5-Diketo-3-deoxy-D-gluconate  (cytosol)
   Genes: 3196 or 2340

3. UTP:alpha-D-glucose-1-phosphate uridylyltransferase, EC 2.7.7.9
   UTP + Glucose-1-phosphate => PPi + UDP-glucose  (cytosol)
   Genes: 956

4. UDP-glucose:NAD+ 6-oxidoreductase, EC 1.1.1.22
   H2O + 2 NAD + UDP-glucose <=> 2 NADH + 3 H+ + UDPglucuronate  (cytosol)
   Genes: 3440

5. D-Galacturonate aldose-ketose-isomerase, EC 5.3.1.12
   D-Galacturonate <=> D-Tagaturonate  (cytosol)
   Genes: 2347

6. D-Galacturonate aldose-ketose-isomerase, EC 5.3.1.12
   galacturonate <=> D-Tagaturonate  (cytosol)
   Genes: 2347

7. D-altronate hydro-lyase (2-dehydro-3-deoxy-D-gluconate-forming), EC 4.2.1.7
   D-Altronate => H2O + 2-keto-3-deoxygluconate  (cytosol)
   Genes: 2346

8. D-Mannonate:NAD+ 5-oxidoreductase, EC 1.1.1.57
   NAD + D-Mannonate <=> NADH + H+ + D-Fructuronate  (cytosol)
   Genes: 2348

9. D-glucuronate aldose-ketose-isomerase, EC 5.3.1.12
   Glucuronate <=> D-Fructuronate  (cytosol)
   Genes: 2347

10. L-lyxose aldose-ketose-isomerase, EC 5.3.1.-
   L-Lyxulose <=> L-Lyxose  (cytosol)
   Genes: 3190

11. L-Gulonate:NAD+ 3-oxidoreductase, EC 1.1.1.45
   NAD + Gulonate <=> NADH + H+ + 3-Dehydro-L-gulonate  (cytosol)

12. D-xylose:NAD+ 1-oxidoreductase, EC 1.1.1.121, 1.1.1.175
   NAD + Xylose <=> NADH + H+ + D-Xylonolactone  (cytosol)

13. L-Gulonate:NADP+ 6-oxidoreductase, EC 1.1.1.19
   NADP + Gulonate <=> NADPH + H+ + Glucuronate  (cytosol)

14. D-mannonate hydro-lyase, EC 4.2.1.8
   D-Mannonate => H2O + 2-keto-3-deoxygluconate  (cytosol)

15. 2,5-dioxopentanoate:NADP+ 5-oxidoreductase, EC 1.2.1.26, 1.2.1.3
   H2O + NADP + 2,5-Dioxopentanoate <=> NADPH + 2-Oxoglutarate + 2 H+  (cytosol)

Genes: 3440, 2341, 956, 3196, 2340, 2347, 2346, 2348, 3190